Vitamin B2 metabolism in Escherichia coli O157 H7 str EC4042
Subsystem of AGORA2 Escherichia coli O157 H7 str EC4042, a genome-scale metabolic model of Escherichia coli O157 H7 str EC4042, version 2.01. It holds 14 reactions and 13 genes.

1. 3,4-Dihydroxy-2-butanone-4-phosphate synthase (DB4PS), EC 4.1.99.12
   D-ribulose 5-phosphate(2-) → 3,4-dihydroxy-2-butanone 4-phosphate + Formate + H+  (cytosol)
   Genes: 444449.5.2436_6.peg

2. riboflavin synthase (RBFSa), EC 2.5.1.9
   4-(1-D-Ribitylamino)-5-aminouracil + 3,4-dihydroxy-2-butanone 4-phosphate → 6,7-Dimethyl-8-(1-D-ribityl)lumazine + 2 H2O + phosphate  (cytosol)
   Genes: 444449.5.5277_8.peg

3. riboflavin synthase (RBFSb), EC 2.5.1.9
   2 6,7-Dimethyl-8-(1-D-ribityl)lumazine → 4-(1-D-Ribitylamino)-5-aminouracil + Riboflavin  (cytosol)
   Genes: 444449.5.600_10.peg

4. Riboflavin Kinase (RBFK), EC 2.7.1.26
   ATP + Riboflavin → ADP + FMN + H+  (cytosol)
   Genes: 444449.5.3935_19_17.peg

5. FMN Adenylyltransferase (FMNAT), EC 2.7.7.2
   ATP + FMN + H+ → FAD + Diphosphate  (cytosol)
   Genes: 444449.5.3935_19_17.peg

6. FMN reductase (FMNRx), EC 1.5.1.29
   FMN + H+ + NADH → Reduced FMN + NAD+  (cytosol)
   Genes: ECH74042_RS05210

7. diaminohydroxyphosphoribosylaminopryrimidine deaminase (25drapp) (DHPPDA2), EC 3.5.4.26
   2,5-Diamino-6-(ribosylamino)-4-(3H)-pyrimidinone 5-phosphate + H2O + H+ → 5-Amino-6-(5-phosphoribosylamino)uracil + Ammonium  (cytosol)
   Genes: 444449.5.5276_2_5.peg

8. 5-amino-6-(5-phosphoribosylamino)uracil reductase (APRAUR), EC 1.1.1.193
   5-Amino-6-(5-phosphoribosylamino)uracil + H+ + NADPH → 5-Amino-6-(5-phosphoribitylamino)uracil + NADP+  (cytosol)
   Genes: 444449.5.5276_2_5.peg

9. pyrimidine phosphatase (PMDPHT), EC 3.1.3.-
   5-Amino-6-(5-phosphoribitylamino)uracil + H2O → 4-(1-D-Ribitylamino)-5-aminouracil + phosphate  (cytosol)

10. Ferroxidase (FERO), EC 1.16.3.1
   4 Fe2+ + 4 H+ + O2 → 4 Fe3+ + 2 H2O  (cytosol)
   Genes: ECH74042_RS05835

11. GTP cyclohydrolase II (GTPCII), EC 3.5.4.25
   GTP + 3 H2O → 2,5-Diamino-6-hydroxy-4-(5-phosphoribosylamino)-pyrimidine + Formate + 2 H+ + Diphosphate  (cytosol)
   Genes: 444449.5.142.peg

12. diaminohydroxyphosphoribosylaminopyrimidine deaminase (DHPPDA), EC 3.5.4.26
   2,5-Diamino-6-hydroxy-4-(5-phosphoribosylamino)-pyrimidine + H2O + H+ → 5-Amino-6-(5-phosphoribosylamino)uracil + Ammonium  (cytosol)
   Genes: ECH74042_RS01880 and ECH74042_RS01880

13. GTP diphosphokinase (GTPDPK), EC 2.7.6.5
   ATP + GTP → AMP + Guanosine 3-diphosphate 5-triphosphate + H+  (cytosol)
   Genes: ECH74042_RS15705 or ECH74042_RS11535

14. 5-Nucleotidase (dTMP) (NTD5_a), EC 3.1.3.35, 3.1.3.5, 3.1.3.89
   H2O + NMN → phosphate + N-Ribosylnicotinamide  (cytosol)
   Genes: ECH74042_RS01555 or ECH74042_RS09225